Transport, Outer Membrane Porin in an organism or community that the file does not name
Subsystem of SRR9274781.asm1 (Gibbons-Lab/2021_microbiome_course_data), a genome-scale metabolic model of an organism or community that the file does not name. It holds 110 reactions and 4 genes.
The model file names no subsystems; reactions are grouped by the subsystem or pathway that their identifiers have in BiGG, VMH, KEGG or MetaCyc, so a group may be only a fragment of its pathway.

- 3 AMP [extracellular space] <-> 3 AMP [periplasm]. 3AMP transport via diffusion (extracellular to periplasm), no gene assigned. MetaNetX MNXR94857.
- 3 CMP [extracellular space] <-> 3 CMP [periplasm]. 3CMP transport via diffusion (extracellular to periplasm), no gene assigned. MetaNetX MNXR94861.
- L-alanine-D-glutamate-meso-2,6-diaminoheptanedioate [extracellular space] <-> L-alanine-D-glutamate-meso-2,6-diaminoheptanedioate [periplasm]. LalaDgluMdap (tripeptide) transport via diffusion (extracellular to periplasm), no gene assigned. MetaNetX MNXR94971.
- N-Acetyl-D-glucosamine [extracellular space] <-> N-Acetyl-D-glucosamine [periplasm]. N-Acetyl-D-glucosamine transport via diffusion (extracellular to periplasm), no gene assigned. MetaNetX MNXR95252.
- Acetate [extracellular space] <-> Acetate [periplasm]. Acetate transport via diffusion (extracellular to periplasm), encoded by k141_3223_3. Rhea 27814, 27815; MetaNetX MNXR95431.
- Adenine [extracellular space] <-> Adenine [periplasm]. Adenine transport via diffusion (extracellular to periplasm), no gene assigned. MetaNetX MNXR95445.
- 2-Aminoethylphosphonate [extracellular space] <-> 2-Aminoethylphosphonate [periplasm]. AEP transport via diffusion extracellular to periplasm, no gene assigned. MetaNetX MNXR95499.
- D-Alanyl-D-alanine [extracellular space] <-> D-Alanyl-D-alanine [periplasm]. D-alanyl-D-alanine (DalaDala) transport via diffusion (extracellular to periplasm), no gene assigned. MetaNetX MNXR95679.
- L-Alanine [extracellular space] <-> L-Alanine [periplasm]. L-alanine transport via diffusion (extracellular to periplasm), no gene assigned. MetaNetX MNXR95706.
- N-Acetyl-D-glucosamine(anhydrous)N-Acetylmuramic acid [extracellular space] <-> N-Acetyl-D-glucosamine(anhydrous)N-Acetylmuramic acid [periplasm]. GlcNAc-anhMurNAc transport via diffusion (extracellular to periplasm), no gene assigned. MetaNetX MNXR95839.
- L-Arginine [extracellular space] <-> L-Arginine [periplasm]. L-arginine transport via diffusion (extracellular to periplasm), no gene assigned. Rhea 32143, 32144; MetaNetX MNXR95951.
- L-Asparagine [extracellular space] <-> L-Asparagine [periplasm]. L-asparagine transport via diffusion (extracellular to periplasm), no gene assigned. MetaNetX MNXR96069.
- Butyrate (n-C4:0) [extracellular space] <-> Butyrate (n-C4:0) [periplasm]. Butyrate transport via diffusion (extracellular to periplasm), encoded by k141_3223_3. MetaNetX MNXR96352.
- Calcium [extracellular space] <-> Calcium [periplasm]. Calcium (Ca+2) transport via diffusion (extracellular to periplasm) (EC 3.6.3.8), encoded by k141_3223_3. Rhea 29671, 29672; MetaNetX MNXR96436.
- Cadmium [extracellular space] <-> Cadmium [periplasm]. Cadmium (Cd+2) transport via diffusion (extracellular to periplasm), encoded by k141_3223_3. Rhea 28707, 28708; MetaNetX MNXR96499.
- Choline [extracellular space] <-> Choline [periplasm]. Choline transport via diffusion (extracellular to periplasm), no gene assigned. Rhea 32751, 32752; MetaNetX MNXR96693.
- Cellobiose [extracellular space] <-> Cellobiose [periplasm]. Cellobiose transport transport via diffusion extracellular to periplasm, no gene assigned. MetaNetX MNXR96760.
- Chloride [extracellular space] <-> Chloride [periplasm]. Chloride (Cl-1) transport via diffusion (extracellular to periplasm), encoded by k141_3223_3. Rhea 29823, 29824; MetaNetX MNXR96797.
- Chloramphenicol [extracellular space] <-> Chloramphenicol [periplasm]. Chloramphenicol transport via diffusion (extracellular to periplasm), no gene assigned. Rhea 35287, 35288; MetaNetX MNXR96808.
- CO2 [extracellular space] <-> CO2 [periplasm]. CO2 transport via diffusion (extracellular to periplasm), encoded by k141_3223_3 (can also be spontaneous). MetaNetX MNXR96810.
- Co2+ [extracellular space] <-> Co2+ [periplasm]. Cobalt (Co+2) transport via diffusion (extracellular to periplasm), encoded by k141_3223_3. Rhea 28578, 28579; MetaNetX MNXR96821.
- L-Carnitine [extracellular space] <-> L-Carnitine [periplasm]. L-carnitine transport via diffusion (extracellular to periplasm), no gene assigned. Rhea 34959, 34960; MetaNetX MNXR96906.
- Copper [extracellular space] <-> Copper [periplasm]. Copper (Cu+2) transport via diffusion (extracellular to periplasm), encoded by k141_3223_3. Rhea 28703, 28704; MetaNetX MNXR96951.
- 1,5-Diaminopentane [extracellular space] <-> 1,5-Diaminopentane [periplasm]. 1,5-Diaminopentane transport via diffusion (extracellular to periplasm), no gene assigned. MetaNetX MNXR97147.
- Decanoate (n-C10:0) [extracellular space] <-> Decanoate (n-C10:0) [periplasm]. Decanoate transport via diffusion (extracellular to periplasm), no gene assigned. MetaNetX MNXR97181.
- Deoxyguanosine [extracellular space] <-> Deoxyguanosine [periplasm]. Deoxyguanosine transport via diffusion (extracellular to periplasm), no gene assigned. MetaNetX MNXR97324.
- Deoxyinosine [extracellular space] <-> Deoxyinosine [periplasm]. Deoxyinosine transport via diffusion (extracellular to periplasm), no gene assigned. MetaNetX MNXR97466.
- Doxorubicin [extracellular space] <-> Doxorubicin [periplasm]. Doxorubicin transport via diffusion (extracellular to periplasm), no gene assigned. Rhea 35079, 35080; MetaNetX MNXR97760.
- Deoxyribose [extracellular space] <-> Deoxyribose [periplasm]. Deoxyribose transport via diffusion extracellular to periplasm, no gene assigned. MetaNetX MNXR97783.
- D-Lactate [extracellular space] <-> D-Lactate [periplasm]. D-lactate transport via diffusion (extracellular to periplasm), no gene assigned. MetaNetX MNXR97840.
- Ethanolamine [extracellular space] <-> Ethanolamine [periplasm]. Ethanolamine transport via diffusion (extracellular), no gene assigned. Rhea 32747, 32748; MetaNetX MNXR97974.
- Ethanol [extracellular space] <-> Ethanol [periplasm]. Ethanol transport via diffusion (extracellular to periplasm), encoded by k141_3223_3. Rhea 35267, 35268; MetaNetX MNXR97980.
- Fe2+ [extracellular space] <-> Fe2+ [periplasm]. Iron (II) transport via diffusion (extracellular to periplasm), encoded by k141_2862_73 or k141_3223_3. Rhea 28486, 28487; MetaNetX MNXR99505.
- Iron (Fe3+) [extracellular space] <-> Iron (Fe3+) [periplasm]. Iron (III) transport via diffusion (extracellular to periplasm), encoded by k141_3223_3. Rhea 34971, 34972; MetaNetX MNXR99522.
- Formate [extracellular space] <-> Formate [periplasm]. Formate transport via diffusion (extracellular to periplasm), encoded by k141_3223_3. Rhea 29679, 29680; MetaNetX MNXR99620.
- D-Fructose [extracellular space] <-> D-Fructose [periplasm]. D-fructose transport via diffusion (extracellular to periplasm), no gene assigned. MetaNetX MNXR99663.
- L-Fucose [extracellular space] <-> L-Fucose [periplasm]. L-fucose transport via diffusion (extracellular to periplasm), no gene assigned. MetaNetX MNXR99704.
- Fusidic acid [extracellular space] <-> Fusidic acid [periplasm]. Fusidic acid transport via diffusion (extracellular to periplasm), no gene assigned. Rhea 35103, 35104; MetaNetX MNXR99717.
- Sn-Glycero-3-phosphoethanolamine [extracellular space] <-> Sn-Glycero-3-phosphoethanolamine [periplasm]. Glycero-3-phosphoethanolamine transport via diffusion (extracellular to periplasm), no gene assigned. MetaNetX MNXR99884.
- Glycerophosphoglycerol [extracellular space] <-> Glycerophosphoglycerol [periplasm]. Glycerophoglycerol transport via diffusion (extracellular to periplasm), no gene assigned. MetaNetX MNXR99886.
- D-Galacturonate [extracellular space] <-> D-Galacturonate [periplasm]. D-galacturonate transport via diffusion (extracellular to periplasm), encoded by k141_3223_3. MetaNetX MNXR100021.
- D-Galactose [extracellular space] <-> D-Galactose [periplasm]. D-galactose transport via diffusion (extracellular to periplasm), no gene assigned. Rhea 34915, 34916; MetaNetX MNXR100025.
- D-Glucuronate [extracellular space] <-> D-Glucuronate [periplasm]. D-glucuronat transport via diffusion (extracellular to periplasm), encoded by k141_3223_3. MetaNetX MNXR100235.
- L-Glutamine [extracellular space] <-> L-Glutamine [periplasm]. L-glutamine transport via diffusion (extracellular to periplasm), no gene assigned. MetaNetX MNXR100259.
- Glycine betaine [extracellular space] <-> Glycine betaine [periplasm]. Glycine betaine transport via diffusion (extracellular to periplasm), no gene assigned. Rhea 28943, 28944; MetaNetX MNXR100317.
- Glycolate [extracellular space] <-> Glycolate [periplasm]. Glycolate transport via diffusion (extracellular to periplasm), no gene assigned. Rhea 29447, 29448; MetaNetX MNXR100333.
- Glycerol [extracellular space] <-> Glycerol [periplasm]. Glycerol transport via diffusion (extracellular to periplasm), encoded by k141_3223_3. Rhea 29675, 29676; MetaNetX MNXR100343.
- Glycine [extracellular space] <-> Glycine [periplasm]. Glycine transport via diffusion (extracellular to periplasm), no gene assigned. MetaNetX MNXR100371.
- Guanosine [extracellular space] <-> Guanosine [periplasm]. Guanosine transport via diffusion (extracellular to periplasm), no gene assigned. MetaNetX MNXR100433.
- Hydrogen peroxide [extracellular space] <-> Hydrogen peroxide [periplasm]. Hydrogen peroxide transport via diffusion (external), spontaneous (no gene). MetaNetX MNXR98640.
- H2O [extracellular space] <-> H2O [periplasm]. H2O transport via diffusion (extracellular to periplasm), encoded by k141_3223_3 (can also be spontaneous). Rhea 29667, 29668; MetaNetX MNXR98641.
- Hydrogen [extracellular space] <-> Hydrogen [periplasm]. Hydrogen transport via diffusion (extracellular to periplasm), encoded by k141_3223_3. MetaNetX MNXR100495.
- L-Histidine [extracellular space] <-> L-Histidine [periplasm]. L-histidine transport via diffusion (extracellular to periplasm), no gene assigned. MetaNetX MNXR100649.
- Hexanoate (n-C6:0) [extracellular space] <-> Hexanoate (n-C6:0) [periplasm]. Hexanoate transport via diffusion (extracellular to periplasm), no gene assigned. MetaNetX MNXR100750.
- Hypoxanthine [extracellular space] <-> Hypoxanthine [periplasm]. Hypoxanthine transport via diffusion (extracellular to periplasm), encoded by k141_3223_3. MetaNetX MNXR100749.
- H+ [extracellular space] <-> H+ [periplasm]. Proton transport via diffusion (extracellular to periplasm), encoded by k141_3223_3. Rhea 34979, 34980; MetaNetX MNXR100765.
- L-Isoleucine [extracellular space] <-> L-Isoleucine [periplasm]. L-isoleucine transport via diffusion (extracellular to periplasm), encoded by k141_3223_3. MetaNetX MNXR100824.
- Indole [extracellular space] <-> Indole [periplasm]. Indole transport via diffusion (extracellular to periplasm), no gene assigned. MetaNetX MNXR100836.
- Potassium [extracellular space] <-> Potassium [periplasm]. Potassium transport via diffusion (extracellular to periplasm), encoded by k141_3223_3. Rhea 29463, 29464; MetaNetX MNXR100950.
- L-alanine-L-glutamate [extracellular space] <-> L-alanine-L-glutamate [periplasm]. L-alanyl-L-glutamate transport via diffusion (extracellular to periplasm), no gene assigned. Rhea 35135, 35136; MetaNetX MNXR101005.
- Lactose [extracellular space] <-> Lactose [periplasm]. Lactose transport via diffusion (extracellular to periplasm), no gene assigned. MetaNetX MNXR101027.
- L-Leucine [extracellular space] <-> L-Leucine [periplasm]. L-leucine transport via diffusion (extracellular to periplasm), encoded by k141_3223_3. MetaNetX MNXR101057.
- L-Lysine [extracellular space] <-> L-Lysine [periplasm]. L-lysine transport via diffusion (extracellular to periplasm), encoded by k141_3223_3. MetaNetX MNXR101269.
- L-Lyxose [extracellular space] <-> L-Lyxose [periplasm]. L-Lyxose transport via diffusion (extracellular to periplasm), no gene assigned. MetaNetX MNXR101272.
- L-Lactate [extracellular space] <-> L-Lactate [periplasm]. L-lactate transport via diffusion (extracellular to periplasm), no gene assigned. Rhea 34987, 34988; MetaNetX MNXR100999.
- D-Mannose [extracellular space] <-> D-Mannose [periplasm]. D-mannose transport via diffusion (extracellular to periplasm), no gene assigned. MetaNetX MNXR101402.
- Melibiose [extracellular space] <-> Melibiose [periplasm]. Melibiose transport via diffusion (extracellular to periplasm), no gene assigned. MetaNetX MNXR138589.
- Methanol [extracellular space] <-> Methanol [periplasm]. Methanol transport via diffusion (extracellular to periplasm), encoded by k141_3223_3 (can also be spontaneous). Rhea 34871, 34872; MetaNetX MNXR101464.
- L-Methionine [extracellular space] <-> L-Methionine [periplasm]. L-methionine transport via diffusion (extracellular to periplasm), no gene assigned. MetaNetX MNXR101493.
- Magnesium [extracellular space] <-> Magnesium [periplasm]. Magnesium (Mg+2) transport via diffusion (extracellular to periplasm), encoded by k141_3223_3 or k141_3701_86. Rhea 29827, 29828; MetaNetX MNXR101507.
- Manganese [extracellular space] <-> Manganese [periplasm]. Manganese (Mn+2) transport via diffusion (extracellular to periplasm), encoded by k141_3223_3. Rhea 28699, 28700; MetaNetX MNXR101670.
- Molybdate [extracellular space] <-> Molybdate [periplasm]. Molybdate transport via diffusion (extracellular to periplasm), encoded by k141_3223_3. Rhea 34907, 34908; MetaNetX MNXR101690.
- Methanesulfonate [extracellular space] <-> Methanesulfonate [periplasm]. Methanesulfonate transport via diffusion (extracellular to periplasm), encoded by k141_3223_3. MetaNetX MNXR101742.
- Sodium [extracellular space] <-> Sodium [periplasm]. Sodium transport via diffusion (extracellular to periplasm), encoded by k141_3223_3. Rhea 34963, 34964; MetaNetX MNXR101804.
- Ammonium [extracellular space] <-> Ammonium [periplasm]. Ammonia transport via diffusion (extracellular to periplasm), encoded by k141_3223_3 (can also be spontaneous). Rhea 28747, 28748; MetaNetX MNXR101950.
- Nickel [extracellular space] <-> Nickel [periplasm]. Nickel transport via diffusion (extracellular to periplasm), encoded by k141_3223_3. Rhea 29831, 29832; MetaNetX MNXR101958.
- Nitrite [extracellular space] <-> Nitrite [periplasm]. Nitrite transport via diffusion (extracellular to periplasm), encoded by k141_3223_3. Rhea 28983, 28984; MetaNetX MNXR101912.
- Nitrate [extracellular space] <-> Nitrate [periplasm]. Nitrate transport via diffusion (extracellular to periplasm), encoded by k141_3223_3. Rhea 34923, 34924; MetaNetX MNXR101992.
- O2 [extracellular space] <-> O2 [periplasm]. Oxygen transport via diffusion (extracellular to periplasm), spontaneous (no gene). MetaNetX MNXR102090.
- Octanoate (n-C8:0) [extracellular space] <-> Octanoate (n-C8:0) [periplasm]. Octanoate transport via diffusion (extracellular to periplasm), no gene assigned. Rhea 29759, 29760; MetaNetX MNXR99126.
- Ornithine [extracellular space] <-> Ornithine [periplasm]. Ornithine transport via diffusion (extracellular to periplasm), no gene assigned. MetaNetX MNXR102223.
- Phenethylamine [extracellular space] <-> Phenethylamine [periplasm]. Phenethylamine transport via diffusion (extracellular to periplasm), no gene assigned. Rhea 29743, 29744; MetaNetX MNXR102462.
- Phosphate [extracellular space] <-> Phosphate [periplasm]. Phosphate transport via diffusion (extracellular to periplasm), encoded by k141_3223_3. Rhea 32823, 32824; MetaNetX MNXR102871.
- Propionate (n-C3:0) [extracellular space] <-> Propionate (n-C3:0) [periplasm]. Propionate transport via diffusion, encoded by k141_3223_3. MetaNetX MNXR103094.
- L-Prolinylglycine [extracellular space] <-> L-Prolinylglycine [periplasm]. L-Prolinylglycine transport via diffusion (extracellular to periplasm), no gene assigned. MetaNetX MNXR103191.
- L-Proline [extracellular space] <-> L-Proline [periplasm]. L-proline transport via diffusion (extracellular to periplasm), no gene assigned. MetaNetX MNXR103213.
- Putrescine [extracellular space] <-> Putrescine [periplasm]. Putrescine transport via diffusion (extracellular to periplasm), no gene assigned. MetaNetX MNXR103339.
- Pyruvate [extracellular space] <-> Pyruvate [periplasm]. Pyruvate transport via diffusion (extracellular to periplasm), encoded by k141_3223_3. MetaNetX MNXR103384.
- D-Ribose [extracellular space] <-> D-Ribose [periplasm]. Ribose transport via diffusion (extracellular to periplasm), no gene assigned. MetaNetX MNXR104036.
- L-Rhamnose [extracellular space] <-> L-Rhamnose [periplasm]. L-rhamnose transport via diffusion (extracellular to periplasm), no gene assigned. Rhea 34995, 34996; MetaNetX MNXR104042.
- Selenate [extracellular space] <-> Selenate [periplasm]. Selenate transport via diffusion (extracellular to periplasm), no gene assigned. Rhea 34887, 34888; MetaNetX MNXR104327.
- L-Serine [extracellular space] <-> L-Serine [periplasm]. L-serine transport via diffusion (extracellular to periplasm), no gene assigned. Rhea 35031, 35032; MetaNetX MNXR104354.
- Selenite [extracellular space] <-> Selenite [periplasm]. Selenite transport via diffusion (extracellular to periplasm), no gene assigned. Rhea 34891, 34892; MetaNetX MNXR104325.
- Sulfite [extracellular space] <-> Sulfite [periplasm]. Sulfite transport via diffusion (extracellular to periplasm), encoded by k141_3223_3. MetaNetX MNXR104460.
- Sulfate [extracellular space] <-> Sulfate [periplasm]. Sulfate transport via diffusion (extracellular to periplasm), encoded by k141_116_37 or k141_3223_3. Rhea 34983, 34984; MetaNetX MNXR104469.
- Spermidine [extracellular space] <-> Spermidine [periplasm]. Spermidine transport via diffusion (extracellular to periplasm), no gene assigned. Rhea 35039, 35040; MetaNetX MNXR104495.
- Sucrose [extracellular space] <-> Sucrose [periplasm]. Sucrose transport transport via diffusion (extracellular to periplasm), no gene assigned. MetaNetX MNXR104641.
- Taurine [extracellular space] <-> Taurine [periplasm]. Taurine transport via diffusion (extracellular to periplasm), encoded by k141_3223_3. MetaNetX MNXR104733.
- Thymidine [extracellular space] <-> Thymidine [periplasm]. Thymidine transport via diffusion (extracellular to periplasm), no gene assigned. MetaNetX MNXR104821.
- L-Threonine [extracellular space] <-> L-Threonine [periplasm]. L-threonine transport via diffusion (extracellular to periplasm), no gene assigned. Rhea 35019, 35020; MetaNetX MNXR104852.
- Trehalose [extracellular space] <-> Trehalose [periplasm]. Trehalose transport via diffusion (extracellular to periplasm), no gene assigned. Rhea 17629, 17630; MetaNetX MNXR104933.
- Thiosulfate [extracellular space] <-> Thiosulfate [periplasm]. Thiosulfate transport via diffusion (extracellular to periplasm), encoded by k141_3223_3. Rhea 32807, 32808; MetaNetX MNXR104966.
- Tetracycline [extracellular space] <-> Tetracycline [periplasm]. Tetracycline transport via diffusion (extracellular to periplasm), no gene assigned. Rhea 35239, 35240; MetaNetX MNXR104976.
- Urate [extracellular space] <-> Urate [periplasm]. Uric acid transport, no gene assigned.
- Uracil [extracellular space] <-> Uracil [periplasm]. Uracil transport via diffusion (extracellular to periplasm), no gene assigned. Rhea 27318, 27319; MetaNetX MNXR105147.
- L-Valine [extracellular space] <-> L-Valine [periplasm]. L-valine transport via diffusion (extracellular to periplasm), encoded by k141_3223_3. Rhea 29703, 29704; MetaNetX MNXR105190.
- Xanthine [extracellular space] <-> Xanthine [periplasm]. Xanthine transport via diffusion (extracellular to periplasm), no gene assigned. MetaNetX MNXR105226.
- Xanthosine [extracellular space] <-> Xanthosine [periplasm]. Xanthosine transport via diffusion (extracellular to periplasm), no gene assigned. MetaNetX MNXR105247.
- D-Xylose [extracellular space] <-> D-Xylose [periplasm]. D-xylose transport via diffusion (extracellular to periplasm), no gene assigned. MetaNetX MNXR105270.
- Zinc [extracellular space] <-> Zinc [periplasm]. Zinc (Zn+2) transport via diffusion (extracellular to periplasm), encoded by k141_3223_3. Rhea 29351, 29352; MetaNetX MNXR105280.